Naphthalene degradation in Lactobacillus acidophilus NCFM
Subsystem of Lactobacillus_acidophilus_NCFM_SEED_model (Waschina/gapseqEval), a genome-scale metabolic model of Lactobacillus acidophilus NCFM. It holds 7 reactions and 3 genes.
The model file names no subsystems; reactions are grouped by the subsystem or pathway that their identifiers have in BiGG, VMH, KEGG or MetaCyc, so a group may be only a fragment of its pathway.

- H2O + NAD + 3-Methylsalicylaldehyde <-> NADH + 2 H+ + 3-Methylsalicylate in the cytosol_0. rxn04723 (EC 1.2.1.-), encoded by fig|272621.13.peg.819.
- NAD + (2-Naphthyl)methanol <-> NADH + H+ + 2-Naphthaldehyde in the cytosol_0. 2 naphthylmethanol NAD plus oxidoreductase (EC 1.1.1.1), encoded by fig|272621.13.peg.1060 or fig|272621.13.peg.442.
- H2O + NAD + 2-Naphthaldehyde <-> NADH + 2 H+ + 2-Naphthoic acid in the cytosol_0. rxn04737 (EC 1.2.1.-), encoded by fig|272621.13.peg.819.
- H2O + NAD + Salicylaldehyde <-> NADH + 2 H+ + SALC in the cytosol_0. salicylaldehyde:NAD+ oxidoreductase (EC 1.2.1.-, 1.2.1.65), encoded by fig|272621.13.peg.819.
- NAD + 1-Naphthalenemethanol <-> NADH + H+ + 1-Naphthaldehyde in the cytosol_0. 1 hydroxymethylnaphthalene NAD plus oxidoreductase (EC 1.1.1.1), encoded by fig|272621.13.peg.442 or fig|272621.13.peg.1060.
- H2O + NAD + 1-Naphthaldehyde <-> NADH + 2 H+ + 1-Naphthoic acid in the cytosol_0. rxn04727 (EC 1.2.1.-), encoded by fig|272621.13.peg.819.
- H2O + NAD + 4-Hydroxymethylsalicylaldehyde <-> NADH + 2 H+ + 4-Hydroxymethylsalicylate in the cytosol_0. rxn04744 (EC 1.2.1.-), encoded by fig|272621.13.peg.819.

Genes: fig|272621.13.peg.819, fig|272621.13.peg.1060, fig|272621.13.peg.442